A KEGG organism pathway
Organism: Geobacillus sp. JS12 (Prokaryotes > Bacteria > Bacilli > Geobacillus)
The steps and any description are KEGG's general ones. This genome's genes are matched to them by orthology.

[Reactions]
Nitric oxide => Nitrous oxide. 2 Nitric oxide + 2 Ferrocytochrome c + 2 H+ <=> Nitrous oxide + 2 Ferricytochrome c + H2O (R00294, EC 1.7.2.5). Catalysed by nitric oxide reductase subunit B: A0V43_01185.
Nitrate => Nitrite. Nitrite + Acceptor + H2O <=> Nitrate + Reduced acceptor (R00798, EC 1.7.99.-). Catalysed by nitrate reductase / nitrite oxidoreductase, alpha subunit: A0V43_06445; nitrate reductase gamma subunit: A0V43_06450.
Nitrate => Nitrite. Nitrate + Hydroquinone <=> Nitrite + Quinone + H2O (R09497, EC 1.7.5.1). Catalysed by nitrate reductase / nitrite oxidoreductase, alpha subunit: A0V43_06445; nitrate reductase gamma subunit: A0V43_06450.

Name of this pathway: Nitrogen cycle - Geobacillus sp. JS12
KEGG pathway gej01310
Class: Pathway map
